L-aspartate biosynthesis in an organism or community that the file does not name
Subsystem of ER (cumbof/muODE), a genome-scale metabolic model of an organism or community that the file does not name. It holds 7 reactions and 3 genes.

1. L-Aspartate:2-oxoglutarate aminotransferase, EC 2.6.1.1, 2.6.1.57, 2.6.1.27
   2-Oxoglutarate + L-Aspartate <=> L-Glutamate + Oxaloacetate  (cytosol)
   Genes: CP001107_1_2262 or CP001107_1_2662 or CP001107_1_481

2. L-Phenylalanine:2-oxoglutarate aminotransferase, EC 2.6.1.1, 2.6.1.57, 2.6.1.27
   2-Oxoglutarate + L-Phenylalanine <=> L-Glutamate + Phenylpyruvate  (cytosol)
   Genes: CP001107_1_2262 or CP001107_1_2662 or CP001107_1_481

3. L-Tyrosine:2-oxoglutarate aminotransferase, EC 2.6.1.1, 2.6.1.57, 2.6.1.27
   2-Oxoglutarate + L-Tyrosine <=> L-Glutamate + p-hydroxyphenylpyruvate  (cytosol)
   Genes: CP001107_1_2262 or CP001107_1_2662 or CP001107_1_481

4. L-Cysteine:2-oxoglutarate aminotransferase, EC 2.6.1.1, 2.6.1.57, 2.6.1.27
   2-Oxoglutarate + L-Cysteine <=> L-Glutamate + Mercaptopyruvate  (cytosol)
   Genes: CP001107_1_2262 or CP001107_1_2662 or CP001107_1_481

5. L-Cysteate:2-oxoglutarate aminotransferase, EC 2.6.1.1, 2.6.1.57, 2.6.1.27
   2-Oxoglutarate + L-Cysteate <=> L-Glutamate + 3-Sulfopyruvate  (cytosol)
   Genes: CP001107_1_2262 or CP001107_1_2662 or CP001107_1_481

6. 3-Sulfino-L-alanine:2-oxoglutarate aminotransferase, EC 2.6.1.1, 2.6.1.57, 2.6.1.27
   2-Oxoglutarate + 3-Sulfinoalanine <=> L-Glutamate + 3-Sulfinopyruvate  (cytosol)
   Genes: CP001107_1_2262 or CP001107_1_2662 or CP001107_1_481

7. L-erythro-4-Hydroxyglutamate:2-oxoglutarate aminotransferase, EC 2.6.1.1, 2.6.1.57, 2.6.1.27
   2-Oxoglutarate + (2S,4R)-2-amino-4-hydroxypentanedioate <=> L-Glutamate + (2R)-2-hydroxy-4-oxopentanedioate  (cytosol)
   Genes: CP001107_1_2262 or CP001107_1_2662 or CP001107_1_481